One subsystem of Model Exported from COBRA Toolbox (CarolinSchulte/bacteroid-metabolism), a genome-scale metabolic model of an organism or community that the file does not name: 3 reactions and 6 genes.

- 2-Oxoglutarate + GABA <-> L-Glutamate + 4-Oxobutanoate in the cytosol_0. GABA-oxoglutarate aminotransferase (EC 2.6.1.19), encoded by RL_RS00545. Actvity of GabT highly elevated in nodules compared to free-living bacteria according to Prell et al. 2009b; GabT detected in bacteroid proteome, gene 5-fold up-regulated
- H2O + NAD + 4-Oxobutanoate -> NADH + Succinate + 2 H+ in the cytosol_0. succinate semialdehyde dehydrogenase (EC 1.2.1.16), encoded by RL_RS28045 or RL_RS00540 or RL_RS28660. GabD2 detected in bacteroid proteome; actvity of GabD highly elevated in nodules compared to free-living bacteria according to Prell et al. 2009b; insertions in GabD1 deterimental for bacteroids according to Wheatley et al. 2020
- Pyruvate + GABA -> L-Alanine + 4-Oxobutanoate in the cytosol_0. omega amino acid-pyruvate aminotransferase (EC 2.6.1.96), encoded by RL_RS35010 or RL_RS18215. Actvity of OpaA highly elevated in nodules compared to free-living bacteria according to Prell et al. 2009b; OptB detected in bacteroid proteome

Genes: RL_RS28045, RL_RS00540, RL_RS28660, RL_RS00545, RL_RS35010, RL_RS18215

Subsystem: GABA metabolism